One subsystem of 1262796.0 (lanl/friendlyNets), a genome-scale metabolic model of Clostridium sp. CAG:343: 6 reactions and 3 genes.
The model file names no subsystems; reactions are grouped by the subsystem or pathway that their identifiers have in BiGG, VMH, KEGG or MetaCyc, so a group may be only a fragment of its pathway.

1. 5,10-methylenetetrahydrofolate:NADP+ oxidoreductase, EC 1.5.1.5
   5-10-Methylenetetrahydrofolate + NADP <=> 5-10-Methenyltetrahydrofolate + NADPH  (cytosol)
   Genes: CDC06309.1

2. 5,10-Methenyltetrahydrofolate 5-hydrolase(decyclizing), EC 3.5.4.9
   H2O + 5-10-Methenyltetrahydrofolate <=> 10-Formyltetrahydrofolate + H+  (cytosol)
   Genes: CDC06309.1

3. Formate:tetrahydrofolate ligase (ADP-forming), EC 6.3.4.3
   Tetrahydrofolate + ATP + Formate => ADP + Phosphate + 10-Formyltetrahydrofolate  (cytosol)
   Genes: CDC06814.1

4. 5,6,7,8-Tetrahydrofolate:NADP+ oxidoreductase, EC 1.5.1.3
   NADP + Tetrahydrofolate <=> NADPH + H+ + Dihydrofolate  (cytosol)
   Genes: CDC06989.1

5. Dihydrofolate:NADP+ oxidoreductase, EC 1.5.1.3
   Dihydrofolate + NADP <=> Folate + NADPH + H+  (cytosol)
   Genes: CDC06989.1

6. 5-methyltetrahydrofolate:NAD+ oxidoreductase, EC 1.5.1.20
   NADH + H+ + 5-10-Methylenetetrahydrofolate => NAD + 5-Methyltetrahydrofolate  (cytosol)

Subsystem: One carbon pool by folate